menaquinol-8 biosynthesis in an organism or community that the file does not name
Subsystem of GCA_000828055.2 (dienerlab/2026_strain_course), a genome-scale metabolic model of an organism or community that the file does not name. It holds 3 reactions and 1 gene.

1. rxn04674 (rxn04674_c0), EC 2.1.1.163
   S-Adenosyl-L-methionine + Demethylphylloquinone => H+ + S-Adenosyl-homocysteine + Vitamin K1  (cytosol)
   Genes: CP010523_2_4895

2. S-adenosylmethione:2-demthylmenaquinole methyltransferase (menaquinone 8) (rxn08130_c0), EC 2.1.1.163
   S-Adenosyl-L-methionine + 2-Demethylmenaquinol 8 => H+ + S-Adenosyl-homocysteine + Menaquinol 8  (cytosol)
   Genes: CP010523_2_4895

3. RXN-9220 (rxn25456_c0), EC 2.1.1.163
   S-Adenosyl-L-methionine + 2-[(2E,6E,10E,14E,18E)-3,7,11,15,19,23-hexamethyltetracosa-2,6,10,14,18,22-hexaen-1-yl]naphthalene-1,4-diol => H+ + S-Adenosyl-homocysteine + Menaquinol6  (cytosol)
   Genes: CP010523_2_4895